Path2Models BMID000000141729: Nicotinate and nicotinamide metabolism
Organism: Lactobacillus sanfranciscensis (strain TMW 1.1304)
15 reactions and 13 genes.
The model assigns no subsystems; reactions are grouped by the KEGG pathway of their KEGG reaction, so a group may be only a fragment of its pathway. Arrows are two-way because the pipeline did not curate directions.

- H(+) + hydrogen peroxide + Iminoaspartate ⇌ dioxygen + L-aspartate(1-) in the intracellular. L-aspartate:oxygen oxidoreductase (EC 1.4.3.16), no gene assigned. KEGG R00481.
- Iminoaspartate + glycerone phosphate ⇌ 2 H2O + quinolinate(2-) + phosphate in the intracellular. glycerone phosphate:iminosuccinate alkyltransferase (cyclizing) (EC 2.5.1.72), no gene assigned. KEGG R04292.
- 2 H(+) + 5-phosphoribosyl diphosphate + quinolinate(2-) ⇌ diphosphate(3-) + CO(2) + nicotinate beta-D-ribonucleotide in the intracellular. Nicotinate-nucleotide:pyrophosphate phosphoribosyltransferase (carboxylating) (EC 2.4.2.19), no gene assigned. KEGG R03348.
- H(+) + nicotinate beta-D-ribonucleotide + ATP ⇌ diphosphate(3-) + deamido-NAD(2-) in the intracellular. ATP:nicotinamide-nucleotide adenylyltransferase (EC 2.7.7.1, 2.7.7.18), encoded by LSA_06250 or MetaCyc_GIWZ_656_MONOMER or MetaCyc_GIWZ_824_MONOMER. KEGG R03005.
- H(+) + diphosphate(3-) + AMP + NAD(+) ⇌ NH4(+) + ATP + deamido-NAD(2-) in the intracellular. deamido-NAD+:ammonia ligase (AMP-forming) (EC 6.3.1.5, 6.3.5.1), encoded by LSA_04400 or MetaCyc_GIWZ_468_MONOMER. KEGG R00189.
- H2O + ATP + deamido-NAD(2-) + L-glutamine zwitterion ⇌ H(+) + diphosphate(3-) + AMP + NAD(+) + L-glutamate in the intracellular. Deamido-NAD+:L-glutamine amido-ligase (AMP-forming) (EC 6.3.1.5, 6.3.5.1), encoded by LSA_04400 or MetaCyc_GIWZ_468_MONOMER. KEGG R00257.
- H(+) + ATP + beta-nicotinamide D-ribonucleotide ⇌ diphosphate(3-) + NAD(+) in the intracellular. ATP:nicotinamide-nucleotide adenylyltransferase (EC 2.7.7.1, 2.7.7.18), encoded by LSA_06250. KEGG R00137.
- H(+) + NADP(+) + ADP ⇌ ATP + NAD(+) in the intracellular. ATP:NAD+ 2'-phosphotransferase (EC 2.7.1.23), encoded by LSA_10250 or MetaCyc_GIWZ_1071_MONOMER. KEGG R00104.
- NADPH + NAD(+) ⇌ NADH(2-) + NADP(+) in the intracellular. NADPH:NAD+ oxidoreductase (EC 1.6.1.1, 1.6.1.2), encoded by LSA_10250. KEGG R00112.
- H2O + NAD(+) ⇌ H(+) + nicotinamide + ADP-D-ribose in the intracellular. NAD nucleosidase, mitochondrial (EC 3.2.2.5, 3.2.2.6, 3.5.1.-), no gene assigned. KEGG R00102.
- H2O + beta-nicotinamide D-ribonucleotide ⇌ H(+) + nicotinamide + D-ribose 5-phosphate in the intracellular. Nicotinamide D-ribonucleotide phosphoribohydrolase (EC 3.2.2.14), no gene assigned. KEGG R01270.
- H2O + nicotinamide ⇌ NH4(+) + nicotinate in the intracellular. Nicotinamide amidohydrolase (EC 3.5.1.19), encoded by MetaCyc_GIWZ_1459_MONOMER. KEGG R01268.
- H(+) + nicotinate + 5-phosphoribosyl diphosphate ⇌ diphosphate(3-) + nicotinate beta-D-ribonucleotide in the intracellular. Nicotinate D-ribonucleotide:diphosphate phosphoribosyltransferase (EC 2.4.2.11), encoded by LSA_04390 or LSA_2p00230 or MetaCyc_GIWZ_1460_MONOMER or MetaCyc_GIWZ_467_MONOMER. KEGG R01724.
- H2O + beta-nicotinamide D-ribonucleotide ⇌ NH4(+) + nicotinate beta-D-ribonucleotide in the intracellular. Nicotinamide-D-ribonucleotide amidohydrolase (EC 3.5.1.42), encoded by MetaCyc_GIWZ_957_MONOMER. KEGG R02322.
- H2O + NAD(+) ⇌ 2 H(+) + AMP + beta-nicotinamide D-ribonucleotide in the intracellular. NAD+ phosphohydrolase (EC 3.6.1.22, 3.6.1.9, 6.5.1.2), no gene assigned. KEGG R00103.